One subsystem of v4.1.2 (Halion1/dFBA-Y.lipo), a genome-scale metabolic model of Yarrowia lipolytica: 55 reactions and 26 genes.

- (2S)-2-isopropyl-3-oxosuccinate + H+ => 4-methyl-2-oxopentanoate + CO2 in the cytoplasm. 2-oxo-4-methyl-3-carboxypentanoate decarboxylation (EC 2.6.1.42), encoded by YALI0F19910g. Reaction included due to orthology and bidirectional BLAST with S. cerevisiae gene, added by getModelFromHomology
- 2-oxoglutarate + L-leucine <=> 4-methyl-2-oxopentanoate + L-glutamate in the cytoplasm. leucine transaminase (EC 2.6.1.42), encoded by YALI0F19910g. PMID 9748245. Reaction included due to orthology and bidirectional BLAST with S. cerevisiae gene, added by getModelFromHomology
- 2-oxoglutarate + L-isoleucine <=> (S)-3-methyl-2-oxopentanoate + L-glutamate in the cytoplasm. isoleucine transaminase (EC 2.6.1.42), encoded by YALI0F19910g. PMID 8798704. Reaction included due to orthology and bidirectional BLAST with S. cerevisiae gene, added by getModelFromHomology
- 2-oxoglutarate + L-valine <=> 3-methyl-2-oxobutanoate + L-glutamate in the cytoplasm. valine transaminase (EC 2.6.1.42), encoded by YALI0F19910g. PMID 9748245. Reaction included due to orthology and bidirectional BLAST with S. cerevisiae gene, added by getModelFromHomology
- (2S)-2-isopropyl-3-oxosuccinate + H+ => 4-methyl-2-oxopentanoate + CO2 in the mitochondrion. 2-oxo-4-methyl-3-carboxypentanoate decarboxylation (EC 2.6.1.42), encoded by YALI0D01265g. Reaction included due to orthology and bidirectional BLAST with S. cerevisiae gene, added by getModelFromHomology
- 2-oxoglutarate + L-leucine <=> 4-methyl-2-oxopentanoate + L-glutamate in the mitochondrion. leucine transaminase (EC 2.6.1.42), encoded by YALI0D01265g. PMID 8798704. Reaction included due to orthology and bidirectional BLAST with S. cerevisiae gene, added by getModelFromHomology
- 4-methyl-2-oxopentanoate + CoA + NAD => CO2 + NADH + 3-methylbutanoyl-CoA in the mitochondrion. 4-methyl-2-oxopentanoate dehydrogenase (EC 1.2.1.-), encoded by YALI0D08690g and YALI0F05038g and YALI0D20768g and YALI0D23815g. Manual curation from iYali4
- FAD + 3-methylbutanoyl-CoA => FADH2 + 3-methylcrotonyl-CoA in the mitochondrion. 3-methylbutanoyl-CoA dehydrogenase; (EC 1.3.8.4), encoded by YALI0D12573g. Manual curation from iYali4
- ATP + bicarbonate + 3-methylcrotonyl-CoA => ADP + phosphate + 3-methylglutaconyl-CoA in the mitochondrion. 3-methylcrotonyl-CoA carboxylase (EC 6.4.1.4), encoded by YALI0B14619g. Manual curation from iYali4
- H2O + 3-methylglutaconyl-CoA => 3-hydroxy-3-methylglutaryl-CoA in the mitochondrion. 3-methylglutaconyl-CoA dehydratase (EC 4.2.1.18), no gene assigned. Manual curation from iYali4
- 2-oxoglutarate + L-isoleucine <=> (S)-3-methyl-2-oxopentanoate + L-glutamate in the mitochondrion. isoleucine transaminase (EC 2.6.1.42), encoded by YALI0D01265g. PMID 8798704. Reaction included due to orthology and bidirectional BLAST with S. cerevisiae gene, added by getModelFromHomology
- (S)-3-methyl-2-oxopentanoate + CoA + NAD => CO2 + NADH + (S)-2-methylbutanoyl-CoA in the mitochondrion. (S)3-methyl-2-oxopentanoate dehydrogenase (EC 1.2.1.-), encoded by YALI0D08690g and YALI0F05038g and YALI0D20768g and YALI0D23815g. Manual curation from iYali4
- 2-oxoglutarate + L-valine <=> 3-methyl-2-oxobutanoate + L-glutamate in the mitochondrion. valine transaminase, mitochondiral (EC 2.6.1.42), encoded by YALI0D01265g. PMID 9748245. Reaction included due to orthology and bidirectional BLAST with S. cerevisiae gene, added by getModelFromHomology
- 3-methyl-2-oxobutanoate + CoA + NAD => CO2 + NADH + 2-methylpropanoyl-CoA in the mitochondrion. 3-methyl-2-oxopentanoate dehydrogenase (EC 1.2.1.-), encoded by YALI0D08690g and YALI0F05038g and YALI0D20768g and YALI0D23815g. Manual curation from iYali4
- 2-oxoglutarate + gamma-aminobutyrate => L-glutamate + succinic semialdehyde in the cytoplasm. 4-aminobutyrate transaminase (EC 2.6.1.19), encoded by YALI0E18238g. PMID 10590462. Reaction included due to bidirectional BLAST with S. cerevisiae gene, added by getModelFromHomology
- 3-oxooctadecanoyl-CoA + CoA => acetyl-CoA + palmitoyl-CoA in the peroxisome. acetyl-CoA C-acyltransferase (palmitoyl-CoA) (EC 2.3.1.16), encoded by YALI0E18568g. Reaction included due to orthology and bidirectional BLAST with S. cerevisiae gene, added by getModelFromHomology
- 3-oxohexacosanoyl-CoA + CoA => acetyl-CoA + tetracosanoyl-CoA in the peroxisome. acetyl-CoA C-acyltransferase (tetracosanoyl-CoA) (EC 2.3.1.16), encoded by YALI0E18568g. Reaction included due to orthology and bidirectional BLAST with S. cerevisiae gene, added by getModelFromHomology
- 3-oxopalmitoyl-CoA + CoA => acetyl-CoA + myristoyl-CoA in the peroxisome. acetyl-CoA C-acyltransferase (myristoyl-CoA) (EC 2.3.1.16), encoded by YALI0E18568g. Reaction included due to orthology and bidirectional BLAST with S. cerevisiae gene, added by getModelFromHomology
- 2 acetyl-CoA => acetoacetyl-CoA + CoA in the cytoplasm. acetyl-CoA C-acetyltransferase (EC 2.3.1.9), encoded by YALI0B08536g or YALI0E11099g.
- acetoacetyl-CoA + acetyl-CoA + H2O => 3-hydroxy-3-methylglutaryl-CoA + CoA + H+ in the cytoplasm. hydroxymethylglutaryl CoA synthase (EC 2.3.3.10), encoded by YALI0F30481g. Reaction included due to orthology and bidirectional BLAST with S. cerevisiae gene, added by getModelFromHomology
- 3-oxotetradecanoyl-CoA + CoA => acetyl-CoA + lauroyl-CoA in the peroxisome. acetyl-CoA C-acyltransferase (lauroyl-CoA) (EC 2.3.1.16), encoded by YALI0E18568g. Reaction included due to orthology and bidirectional BLAST with S. cerevisiae gene, added by getModelFromHomology
- 3-oxodecanoyl-CoA + CoA => acetyl-CoA + octanoyl-CoA in the peroxisome. acetyl-CoA C-acyltransferase (octanoyl-CoA) (EC 2.3.1.16), encoded by YALI0E18568g. Reaction included due to orthology and bidirectional BLAST with S. cerevisiae gene, added by getModelFromHomology
- 3-oxolauroyl-CoA + CoA => acetyl-CoA + decanoyl-CoA in the peroxisome. acetyl-CoA C-acyltransferase (decanoyl-CoA) (EC 2.3.1.16), encoded by YALI0E18568g. Reaction included due to orthology and bidirectional BLAST with S. cerevisiae gene, added by getModelFromHomology
- acetaldehyde + H2O + NADP(+) => acetate + 2 H+ + NADPH in the cytoplasm. aldehyde dehydrogenase (acetaldehyde, NADP) (EC 1.2.1.4), encoded by YALI0C03025g or YALI0D07942g or YALI0E00264g or YALI0F04444g. PMID 15256563. Reaction included due to orthology with S. cerevisiae gene, added by getModelFromHomology
- acetaldehyde + H2O + NAD => acetate + 2 H+ + NADH in the mitochondrion. aldehyde dehydrogenase (acetylaldehyde, NAD) (EC 1.2.1.5), encoded by YALI0C03025g or YALI0D07942g or YALI0E00264g or YALI0F04444g. PMID 15256563. Reaction included due to orthology with S. cerevisiae gene, added by getModelFromHomology
- acetaldehyde + H2O + NADP(+) => acetate + 2 H+ + NADPH in the mitochondrion. aldehyde dehydrogenase (acetylaldehyde, NADP) (EC 1.2.1.5), encoded by YALI0C03025g or YALI0D07942g or YALI0E00264g or YALI0F04444g. PMID 15256563. Reaction included due to orthology with S. cerevisiae gene, added by getModelFromHomology
- H2O + indol-3-ylacetaldehyde + NAD => 2 H+ + indole-3-acetate + NADH in the mitochondrion. aldehyde dehydrogenase (indole-3-acetaldehyde, NAD) (EC 1.2.1.5), encoded by YALI0C03025g or YALI0D07942g or YALI0E00264g or YALI0F04444g. Reaction included due to orthology with S. cerevisiae gene, added by getModelFromHomology
- H2O + indol-3-ylacetaldehyde + NADP(+) => 2 H+ + indole-3-acetate + NADPH in the cytoplasm. aldehyde dehydrogenase (indole-3-acetaldehyde, NADP) (EC 1.2.1.4), encoded by YALI0C03025g or YALI0D07942g or YALI0E00264g or YALI0F04444g. Reaction included due to orthology with S. cerevisiae gene, added by getModelFromHomology
- H2O + indol-3-ylacetaldehyde + NADP(+) => 2 H+ + indole-3-acetate + NADPH in the mitochondrion. aldehyde dehydrogenase (indole-3-acetaldehyde, NADP) (EC 1.2.1.5), encoded by YALI0C03025g or YALI0D07942g or YALI0E00264g or YALI0F04444g. PMID 9675847. Reaction included due to orthology with S. cerevisiae gene, added by getModelFromHomology
- 4-aminobutanal + H2O + NAD => gamma-aminobutyrate + 2 H+ + NADH in the mitochondrion. Aminobutyraldehyde dehydrogenase (EC 1.2.1.5), encoded by YALI0C03025g or YALI0D07942g or YALI0E00264g or YALI0F04444g.
- L-glycine + NAD + THF => 5,10-methylenetetrahydrofolate + ammonium + CO2 + NADH in the mitochondrion. glycine cleavage system (EC 1.4.4.2, 1.8.1.4, 2.1.2.10), encoded by YALI0E00242g and YALI0F02849g and YALI0D20768g and YALI0A09856g. Reaction included due to orthology and bidirectional BLAST with S. cerevisiae gene, added by getModelFromHomology, manual curated grRules
- CoA + NAD + pyruvate => acetyl-CoA + CO2 + NADH in the mitochondrion. pyruvate dehydrogenase (EC 1.2.4.1, 1.8.1.4, 2.3.1.12), encoded by YALI0E27005g and YALI0F20702g and YALI0D20768g and YALI0B09845g and YALI0D23683g. PMID 8433986. Reaction included due to orthology and bidirectional BLAST with S. cerevisiae gene, added by getModelFromHomology, manual curated grRules
- 2 acetyl-CoA => acetoacetyl-CoA + CoA in the mitochondrion. acetyl-CoA C-acetyltransferase (EC 2.3.1.9), encoded by YALI0B08536g or YALI0E11099g.
- acetoacetyl-CoA + acetyl-CoA + H2O => 3-hydroxy-3-methylglutaryl-CoA + CoA + H+ in the mitochondrion. hydroxymethylglutaryl CoA synthase (EC 2.3.3.10), encoded by YALI0F30481g. Reaction included due to orthology and bidirectional BLAST with S. cerevisiae gene, added by getModelFromHomology
- 5,10-methenyl-THF + H2O => 5-formyltetrahydrofolic acid + H+ in the mitochondrion. tetrahydrofolate aminomethyltransferase (EC 1.4.4.2, 1.8.1.4, 2.1.2.10), encoded by YALI0E00242g and YALI0F02849g and YALI0D20768g and YALI0A09856g. Reaction included due to orthology and bidirectional BLAST with S. cerevisiae gene, added by getModelFromHomology, manual curated grRules
- CoA + acetoacetyl-CoA => 2 acetyl-CoA in the peroxisome. acetyl-CoA C-acyltransferase (acetyl-CoA) (EC 2.3.1.16), encoded by YALI0E18568g. PMID 12697341. Reaction included due to orthology and bidirectional BLAST with S. cerevisiae gene, added by getModelFromHomology
- CoA + 3-oxohexanoyl-CoA => acetyl-CoA + butanoyl-CoA in the peroxisome. acetyl-CoA C-acyltransferase (butanoyl-CoA) (EC 2.3.1.16), encoded by YALI0E18568g. PMID 12697341. Reaction included due to orthology and bidirectional BLAST with S. cerevisiae gene, added by getModelFromHomology
- CoA + 3-oxooctanoyl-CoA => acetyl-CoA + hexanoyl-CoA in the peroxisome. acetyl-CoA C-acyltransferase (hexanoyl-CoA) (EC 2.3.1.16), encoded by YALI0E18568g. PMID 12697341. Reaction included due to orthology and bidirectional BLAST with S. cerevisiae gene, added by getModelFromHomology
- CoA + 3-oxoicosanoyl-CoA => acetyl-CoA + stearoyl-CoA in the peroxisome. acetyl-CoA C-acyltransferase (stearoyl-CoA) (EC 2.3.1.16), encoded by YALI0E18568g. PMID 12697341. Reaction included due to orthology and bidirectional BLAST with S. cerevisiae gene, added by getModelFromHomology
- CoA + 3-oxodocosanoyl-CoA => acetyl-CoA + icosanoyl-CoA in the peroxisome. acetyl-CoA C-acyltransferase (icosanoyl-CoA) (EC 2.3.1.16), encoded by YALI0E18568g. PMID 12697341. Reaction included due to orthology and bidirectional BLAST with S. cerevisiae gene, added by getModelFromHomology
- CoA + 3-oxotetracosanoyl-CoA => acetyl-CoA + docosanoyl-CoA in the peroxisome. acetyl-CoA C-acyltransferase (docosanoyl-CoA) (EC 2.3.1.16), encoded by YALI0E18568g. PMID 12697341. Reaction included due to orthology and bidirectional BLAST with S. cerevisiae gene, added by getModelFromHomology
- CoA + 3-oxo-cis-hexadec-9-enoyl-CoA => acetyl-CoA + cis-tetradec-7-enoyl-CoA in the peroxisome. acetyl-CoA C-acyltransferase (cis-tetradec-7-enoyl-CoA) (EC 2.3.1.16), encoded by YALI0E18568g. PMID 12697341. Reaction included due to orthology and bidirectional BLAST with S. cerevisiae gene, added by getModelFromHomology
- CoA + 3-oxo-cis-tetradec-7-enoyl-CoA => acetyl-CoA + cis-dodec-5-enoyl-CoA in the peroxisome. acetyl-CoA C-acyltransferase (cis-dodec-5-enoyl-CoA) (EC 2.3.1.16), encoded by YALI0E18568g. PMID 12697341. Reaction included due to orthology and bidirectional BLAST with S. cerevisiae gene, added by getModelFromHomology
- CoA + 3-oxo-cis-dodec-5-enoyl-CoA => acetyl-CoA + cis-dec-3-enoyl-CoA in the peroxisome. acetyl-CoA C-acyltransferase (cis-dec-3-enoyl-CoA) (EC 2.3.1.16), encoded by YALI0E18568g. PMID 12697341. Reaction included due to orthology and bidirectional BLAST with S. cerevisiae gene, added by getModelFromHomology
- CoA + 3-oxo-cis-octadec-9-enoyl-CoA => acetyl-CoA + cis-hexadec-7-enoyl-CoA in the peroxisome. acetyl-CoA C-acyltransferase (cis-hexadec-7-enoyl-CoA) (EC 2.3.1.16), encoded by YALI0E18568g. PMID 12697341. Reaction included due to orthology and bidirectional BLAST with S. cerevisiae gene, added by getModelFromHomology
- CoA + 3-oxo-cis-hexadec-7-enoyl-CoA => acetyl-CoA + cis-tetradec-5-enoyl-CoA in the peroxisome. acetyl-CoA C-acyltransferase (cis-tetradec-5-enoyl-CoA) (EC 2.3.1.16), encoded by YALI0E18568g. PMID 12697341. Reaction included due to orthology and bidirectional BLAST with S. cerevisiae gene, added by getModelFromHomology
- CoA + 3-oxo-cis-tetradec-5-enoyl-CoA => acetyl-CoA + cis-dodec-3-enoyl-CoA in the peroxisome. acetyl-CoA C-acyltransferase (cis-dodec-3-enoyl-CoA) (EC 2.3.1.16), encoded by YALI0E18568g. PMID 12697341. Reaction included due to orthology and bidirectional BLAST with S. cerevisiae gene, added by getModelFromHomology
- H+ + L-glycine + lipoamide => CO2 + S(8)-aminomethyldihydrolipoamide in the mitochondrion. glycine-cleavage complex (lipoamide) (EC 1.4.4.2, 1.8.1.4, 2.1.2.10), encoded by YALI0E00242g and YALI0F02849g and YALI0D20768g and YALI0A09856g. Reaction included due to orthology and bidirectional BLAST with S. cerevisiae gene, added by getModelFromHomology, manual curated grRules
- S(8)-aminomethyldihydrolipoamide + THF => 5,10-methylenetetrahydrofolate + ammonium + dihydrolipoamide in the mitochondrion. glycine-cleavage system (lipoamide) (EC 1.4.4.2, 1.8.1.4, 2.1.2.10), encoded by YALI0E00242g and YALI0F02849g and YALI0D20768g and YALI0A09856g. Reaction included due to orthology and bidirectional BLAST with S. cerevisiae gene, added by getModelFromHomology, manual curated grRules
- dihydrolipoamide + NAD => H+ + lipoamide + NADH in the mitochondrion. glycine-cleavage complex (lipoamide) (EC 1.2.4.2, 1.4.4.2, 1.8.1.4, 2.1.2.10, 2.3.1.61), encoded by YALI0E00242g and YALI0F02849g and YALI0D20768g and YALI0A09856g. Reaction included due to orthology and bidirectional BLAST with S. cerevisiae gene, added by getModelFromHomology, manual curated grRules
- 2-oxoglutarate + H+ + lipoamide => CO2 + S(8)-succinyldihydrolipoamide in the mitochondrion. oxoglutarate dehydrogenase (lipoamide) (EC 1.2.4.2, 1.8.1.4, 2.3.1.61), encoded by YALI0E16929g and YALI0D20768g and YALI0E33517g. PMID 10224250. Reaction included due to bidirectional BLAST with S. cerevisiae gene, added by getModelFromHomology
- CoA + S(8)-succinyldihydrolipoamide => dihydrolipoamide + succinyl-CoA in the mitochondrion. oxoglutarate dehydrogenase (dihydrolipoamide S-succinyltransferase) (EC 1.2.4.2, 1.8.1.4, 2.3.1.61), encoded by YALI0E16929g and YALI0D20768g and YALI0E33517g. PMID 2178788. Reaction included due to bidirectional BLAST with S. cerevisiae gene, added by getModelFromHomology
- H+ + L-glycine + lipoylprotein => CO2 + S(8)-aminomethyldihydrolipoylprotein in the mitochondrion. glycine-cleavage complex (lipoylprotein) (EC 1.4.4.2, 1.8.1.4, 2.1.2.10), encoded by YALI0E00242g and YALI0F02849g and YALI0D20768g and YALI0A09856g. Reaction included due to orthology and bidirectional BLAST with S. cerevisiae gene, added by getModelFromHomology, manual curated grRules
- S(8)-aminomethyldihydrolipoylprotein + THF => 5,10-methylenetetrahydrofolate + ammonium + dihydrolipoylprotein in the mitochondrion. glycine-cleavage complex (lipoylprotein) (EC 1.4.4.2, 1.8.1.4, 2.1.2.10), encoded by YALI0E00242g and YALI0F02849g and YALI0D20768g and YALI0A09856g. Reaction included due to orthology and bidirectional BLAST with S. cerevisiae gene, added by getModelFromHomology, manual curated grRules
- dihydrolipoylprotein + NAD => H+ + lipoylprotein + NADH in the mitochondrion. glycine-cleavage complex (lipoylprotein) (EC 1.4.4.2, 1.8.1.4, 2.1.2.10), encoded by YALI0E00242g and YALI0F02849g and YALI0D20768g and YALI0A09856g. Reaction included due to orthology and bidirectional BLAST with S. cerevisiae gene, added by getModelFromHomology, manual curated grRules

Subsystem: Valine, leucine and isoleucine degradation